Cardiolipin Biosynthesis CL(13:0/15:0/i-16:0/18:0) (SMP0666813)

Organism: Rattus norvegicus
Category: Metabolite Pathway / Metabolic
Propagated by homology from SMP0226099

Summary
Cardiolipin (CL) is an important component of the inner mitochondrial membrane where it constitutes about 20% of the total lipid composition. It is essential for the optimal function of numerous enzymes that are involved in mitochondrial energy metabolism (Wikipedia). Cardiolipin biosynthesis occurs mainly in the mitochondria, but there also exists an alternative synthesis route for CDP-diacylglycerol that takes place in the endoplasmic reticulum. This second route may supplement this pathway. All membrane-localized enzymes are coloured dark green in the image. First, dihydroxyacetone phosphate (or glycerone phosphate) from glycolysis is used by the cytosolic enzyme glycerol-3-phosphate dehydrogenase [NAD(+)] to synthesize sn-glycerol 3-phosphate. Second, the mitochondrial outer membrane enzyme glycerol-3-phosphate acyltransferase esterifies an acyl-group to the sn-1 position of sn-glycerol 3-phosphate to form 1-acyl-sn-glycerol 3-phosphate (lysophosphatidic acid or LPA). Third, the enzyme 1-acyl-sn-glycerol-3-phosphate acyltransferase converts LPA into phosphatidic acid (PA or 1,2-diacyl-sn-glycerol 3-phosphate) by esterifying an acyl-group to the sn-2 position of the glycerol backbone. PA is then transferred to the inner mitochondrial membrane to continue cardiolipin synthesis. Fourth, magnesium-dependent phosphatidate cytidylyltransferase catalyzes the conversion of PA into CDP-diacylglycerol. Fifth, CDP-diacylglycerol--glycerol-3-phosphate 3-phosphatidyltransferase synthesizes phosphatidylglycerophosphate (PGP). Sixth, phosphatidylglycerophosphatase and protein-tyrosine phosphatase dephosphorylates PGP to form phosphatidylglycerol (PG). Last, cardiolipin synthase catalyzes the synthesis of cardiolipin by transferring a phosphatidyl group from a second CDP-diacylglycerol to PG. It requires a divalent metal cation cofactor.

References
PMID 15057822, PMID 22673903, PMID 15489334, PMID 15632090